A KEGG organism pathway
Organism: Listeria monocytogenes SLCC2372 (serotype 1/2c) (Prokaryotes > Bacteria > Bacilli > Listeria)
Genes are placed on KEGG's reference pathway by orthology. The organism may not use every step.

## Genes
recJ (LMOSLCC2372_1587): single-stranded-DNA-specific exonuclease [K07462; EC 3.1.-.-]
LMOSLCC2372_2366: single-stranded DNA-binding protein [K03111]
ssb-1 (LMOSLCC2372_0045): single-strand binding protein [K03111]
ssb-2 (LMOSLCC2372_2586): single-strand binding protein [K03111]
recF (LMOSLCC2372_0005): DNA replication and repair protein [K03629]
recO (LMOSLCC2372_1522): DNA repair protein O [K03584]
recR (LMOSLCC2372_2781): recombination protein [K06187]
recA (LMOSLCC2372_1459): recombination protein [K03553]
polA (LMOSLCC2372_1628): DNA polymerase I [K02335; EC 2.7.7.7]
ruvA (LMOSLCC2372_1595): holliday junction DNA helicase [K03550]
ruvB (LMOSLCC2372_1594): holliday junction DNA helicase [K03551; EC 5.6.2.4]
recG (LMOSLCC2372_1877): ATP-dependent DNA helicase RecG [K03655; EC 5.6.2.4]
recD (LMOSLCC2372_1571): exodeoxyribonuclease V, alpha chain [K03581; EC 3.1.11.5]
dnaE (LMOSLCC2372_1637): DNA polymerase III, alpha subunit [K02337; EC 2.7.7.7]
polC (LMOSLCC2372_1381): DNA polymerase III, alpha chain, Gram-positive type [K03763; EC 2.7.7.7]
dnaN (LMOSLCC2372_0002): DNA polymerase III, beta subunit [K02338; EC 2.7.7.7]
dnaX (LMOSLCC2372_2783): DNA polymerase III, gamma and tau subunits [K02343; EC 2.7.7.7]
holA (LMOSLCC2372_1543): DNA polymerase III, delta subunit [K02340; EC 2.7.7.7]
holB (LMOSLCC2372_0163): DNA polymerase III, delta subunit [K02341; EC 2.7.7.7]
priA (LMOSLCC2372_1890): primosomal protein N' (replication factor Y) [K04066; EC 5.6.2.4]

The pathway described above: Homologous recombination - Listeria monocytogenes SLCC2372 (serotype 1/2c)
KEGG pathway lmx03440
Class: Genetic Information Processing > Replication and repair
